# Carbon fixation pathways in prokaryotes - Saccharolobus solfataricus SULA
KEGG pathway ssoa00720
Organism: Saccharolobus solfataricus SULA (Prokaryotes > Archaea > Thermoproteota > Saccharolobus)
Genes are placed on KEGG's reference pathway by orthology. The organism may not use every step.
Class: Metabolism > Energy metabolism

Carbon fixation is an important pathway for autotrophs living in various environments. Plants and cyanobacteria fix CO2 as organic compounds using solar energy mainly by the reductive pentose phosphate cycle (also called Calvin cycle, Calvin-Benson cycle, or Calvin-Benson-Bassham cycle). There are, at least, five additional carbon fixation pathways known to exist in autotrophic bacteria and archaea, which differ in reducing compounds, energy source, and oxygen sensitivity of enzymes. (i) The reductive citric acid cycle (Arnon-Buchanan cycle) is found in microaerophiles and anaerobes, such as green sulfur bacteria. In one complete turn of this cycle, four molecules of CO2 are fixed by the enzymes that are sensitive to oxygen, resulting in the production of one molecule of oxaloacetate, which is itself an intermediate of the cycle. (ii) The reductive acetyl-CoA pathway (Wood-Ljungdahl pathway) is found in strictly anaerobic bacteria and archaea (Proteobacteria, Planctomycetes, Spirochaetes, and Euryarchaeota), some of which are methane-forming. A bifunctional enzyme, carbon monoxide dehydrogenase/acetyl-CoA synthase, catalyzes the reactions from CO2 to CO and from CO2 to a methyl group, and then to generate acetyl-CoA. (iii) The 3-hydroxypropionate bicycle is found in some green non-sulphur bacteria of the family Chloroflexaceae. In one complete turn of this bicycle, three molecules of bicarbonate are converted into one molecule of pyruvate. In addition, this bicycle provides the secondary benefit of useful intermediates for biosynthesis: acetyl-CoA, glyoxylate, and succinyl-CoA. (iv) The hydroxypropionate-hydroxybutyrate cycle is found in aerobic Crenarchaeota, Acidianus, Metallosphaera, and Sulfolobales. Some of the intermediates and the carboxylation reactions are the same as in the 3-hydroxypropionate bicycle. One complete turn of this cycle generates two molecules of acetyl-CoA, one of which is reutilized in the the cycle and the other is removed for cell material biosynthesis. (v) The dicarboxylate-hydroxybutyrate cycle was named after its intermediates: succinate (a kind of dicarboxylate) and hydroxybutyrate. This cycle has been found only in Ignicoccus hospitals, a strictly anaerobic hyperthermophilic archaea. Recent genome study suggests that this cycle may exist in Desulfurococcales (to which Ignicoccus belongs) and Thermoproteales (a taxon close to the origin of archaea). The first half of the cycle, from acetyl-CoA to succinate-CoA, corresponds to the reductive citric acid cycle and the latter half of the cycle, from succinate-CoA to two molecules of acetyl-CoA, corresponds to the hydroxypropionate-hydroxybutyrate cycle.

## Hydroxypropionate-hydroxybutylate cycle (module M00375, complete in this genome)
(1) Acetyl-CoA => Malonyl-CoA. ATP + Acetyl-CoA + HCO3- <=> ADP + Orthophosphate + Malonyl-CoA (R00742, EC 6.4.1.2). Catalysed by acetyl-CoA/propionyl-CoA carboxylase: SULA_0260; acetyl-CoA/propionyl-CoA carboxylase: SULA_0258; biotin carboxyl carrier protein: SULA_0259.
(2) Malonyl-CoA => 3-Oxopropanoate. 3-Oxopropanoate + CoA + NADP+ <=> Malonyl-CoA + NADPH + H+ (R00740, EC 1.2.1.75). Catalysed by malonyl-CoA/succinyl-CoA reductase (NADPH): asd (SULA_2921).
(3) 3-Oxopropanoate => 3-Hydroxypropanoate. 3-Hydroxypropanoate + NADP+ <=> 3-Oxopropanoate + NADPH + H+ (R09289, EC 1.1.1.298). Catalysed by 3-hydroxypropionate dehydrogenase (NADP+): SULA_1734.
(4) 3-Hydroxypropanoate => 3-Hydroxypropionyl-CoA. 3-Hydroxypropionyl-CoA + Diphosphate + AMP <=> 3-Hydroxypropanoate + CoA + ATP (R09286, EC 6.2.1.36). Catalysed by 3-hydroxypropionyl-coenzyme A synthetase: acs (SULA_0973).
(5) 3-Hydroxypropionyl-CoA => Propenoyl-CoA. 3-Hydroxypropionyl-CoA <=> Propenoyl-CoA + H2O (R03045, EC 4.2.1.116). Catalysed by 3-hydroxypropionyl-coenzyme A dehydratase: SULA_1740.
(6) Propenoyl-CoA => Propanoyl-CoA. Propanoyl-CoA + NADP+ <=> Propenoyl-CoA + NADPH + H+ (R00919, EC 1.3.1.84). Catalysed by acryloyl-coenzyme A reductase: SULA_1853, SULA_0298.
(7) Propanoyl-CoA => (S)-Methylmalonyl-CoA. ATP + Propanoyl-CoA + HCO3- <=> ADP + Orthophosphate + (S)-Methylmalonyl-CoA (R01859, EC 6.4.1.3). Catalysed by acetyl-CoA/propionyl-CoA carboxylase: SULA_0260; acetyl-CoA/propionyl-CoA carboxylase: SULA_0258; biotin carboxyl carrier protein: SULA_0259.
(8) (S)-Methylmalonyl-CoA => (R)-Methylmalonyl-CoA. (R)-Methylmalonyl-CoA <=> (S)-Methylmalonyl-CoA (R02765, EC 5.1.99.1). Catalysed by methylmalonyl-CoA/ethylmalonyl-CoA epimerase: mce (SULA_0222).
(9) (R)-Methylmalonyl-CoA <=> Succinyl-CoA (R00833, EC 5.4.99.2). Catalysed by methylmalonyl-CoA mutase, N-terminal domain: SULA_0221; methylmalonyl-CoA mutase, C-terminal domain: SULA_0077.
(10) Succinyl-CoA => Succinate semialdehyde. Succinyl-CoA + NADPH + H+ <=> Succinate semialdehyde + NADP+ + CoA (R09280, EC 1.2.1.76). Catalysed by malonyl-CoA/succinyl-CoA reductase (NADPH): asd.
(11) Succinate semialdehyde => 4-Hydroxybutanoic acid. 4-Hydroxybutanoic acid + NADP+ <=> Succinate semialdehyde + H+ + NADPH (R09281, EC 1.1.1.-). Catalysed by succinate semialdehyde reductase (NADPH): SULA_1497.
(12) 4-Hydroxybutanoic acid => 4-Hydroxybutyryl-CoA. 4-Hydroxybutanoic acid + ATP + CoA <=> 4-Hydroxybutyryl-CoA + AMP + Diphosphate (R09279, EC 6.2.1.40). Catalysed by 4-hydroxybutyrate---CoA ligase (AMP-forming): SULA_2450.
(13) 4-Hydroxybutyryl-CoA => Crotonoyl-CoA. 4-Hydroxybutyryl-CoA <=> Crotonoyl-CoA + H2O (R10782, EC 4.2.1.120). Catalysed by 4-hydroxybutyryl-CoA dehydratase / vinylacetyl-CoA-Delta-isomerase: SULA_0541, SULA_0305.
(14) Crotonoyl-CoA => (S)-3-Hydroxybutanoyl-CoA. (S)-3-Hydroxybutanoyl-CoA <=> Crotonoyl-CoA + H2O (R03026, EC 4.2.1.17). Catalysed by enoyl-CoA hydratase / 3-hydroxyacyl-CoA dehydrogenase: SULA_0314, SULA_0666.
(15) (S)-3-Hydroxybutanoyl-CoA => Acetoacetyl-CoA. (S)-3-Hydroxybutanoyl-CoA + NAD+ <=> Acetoacetyl-CoA + NADH + H+ (R01975, EC 1.1.1.35). Catalysed by enoyl-CoA hydratase / 3-hydroxyacyl-CoA dehydrogenase: SULA_0314, SULA_0666.
(16) Acetoacetyl-CoA => Acetyl-CoA. 2 Acetyl-CoA <=> CoA + Acetoacetyl-CoA (R00238, EC 2.3.1.9). Catalysed by acetyl-CoA C-acetyltransferase: SULA_0668, SULA_0180, SULA_2802, SULA_2803, SULA_0429.

## Dicarboxylate-hydroxybutyrate cycle (module M00374, partly present)
(1) Acetyl-CoA => Pyruvate. 2 Reduced ferredoxin + Acetyl-CoA + CO2 + 2 H+ <=> 2 Oxidized ferredoxin + Pyruvate + CoA (R01196, EC 1.2.7.1, 1.2.7.11). Catalysed by pyruvate ferredoxin oxidoreductase alpha subunit: SULA_2870, SULA_0559; pyruvate ferredoxin oxidoreductase beta subunit: SULA_0558, SULA_2871, SULA_2205; pyruvate ferredoxin oxidoreductase delta subunit: SULA_0560, SULA_2869, SULA_2207; pyruvate ferredoxin oxidoreductase gamma subunit: SULA_2208, SULA_0561; 2-oxoglutarate/2-oxoacid ferredoxin oxidoreductase subunit alpha: SULA_0623; 2-oxoglutarate/2-oxoacid ferredoxin oxidoreductase subunit beta: SULA_0624.
(2) Pyruvate => Phosphoenolpyruvate. ATP + Pyruvate + H2O <=> AMP + Phosphoenolpyruvate + Orthophosphate (R00199, EC 2.7.9.2). Catalysed by pyruvate, water dikinase: ppsA (SULA_1898).
(3) Phosphoenolpyruvate => Oxaloacetate. Orthophosphate + Oxaloacetate <=> H2O + Phosphoenolpyruvate + CO2 (R00345, EC 4.1.1.31). Catalysed by phosphoenolpyruvate carboxylase: SULA_0070.
(4) Oxaloacetate => (S)-Malate. (S)-Malate + NAD+ <=> Oxaloacetate + NADH + H+ (R00342, EC 1.1.1.37). Catalysed by malate dehydrogenase: SULA_0389.
(5) (S)-Malate <=> Fumarate. (S)-Malate <=> Fumarate + H2O (R01082, EC 4.2.1.2). Catalysed by fumarate hydratase, class II: SULA_2085.
(6) Fumarate <=> Succinate. Quinone + Succinate <=> Hydroquinone + Fumarate (R02164, EC 1.3.5.1). Catalysed by succinate dehydrogenase flavoprotein subunit: SULA_0162; succinate dehydrogenase iron-sulfur subunit: SULA_0163; succinate dehydrogenase cytochrome b subunit: SULA_0164; succinate dehydrogenase subunit D: SULA_0165.
(7) Succinate => Succinyl-CoA. ATP + Succinate + CoA <=> ADP + Orthophosphate + Succinyl-CoA (R00405, EC 6.2.1.5). Catalysed by succinyl-CoA synthetase alpha subunit: sucD (SULA_0285); succinyl-CoA synthetase beta subunit: SULA_0284.
(8) Succinyl-CoA => Succinate semialdehyde. Reaction R09280 (asd), as in step 10 of module M00375.
(9) Succinate semialdehyde => 4-Hydroxybutanoic acid. Reaction R09281 (SULA_1497), as in step 11 of module M00375.
(10) 4-Hydroxybutanoic acid => 4-Hydroxybutyryl-CoA. Reaction R09279 (SULA_2450), as in step 12 of module M00375.
(11) 4-Hydroxybutyryl-CoA => Crotonoyl-CoA. Reaction R10782 (SULA_0541, SULA_0305), as in step 13 of module M00375.
(12) Crotonoyl-CoA => (S)-3-Hydroxybutanoyl-CoA. Reaction R03026 (SULA_0314, SULA_0666), as in step 14 of module M00375.
(13) (S)-3-Hydroxybutanoyl-CoA => Acetoacetyl-CoA. Reaction R01975 (SULA_0314, SULA_0666), as in step 15 of module M00375.
(14) Acetoacetyl-CoA => Acetyl-CoA. Reaction R00238 (SULA_0668, SULA_0180, SULA_2802, SULA_2803, SULA_0429), as in step 16 of module M00375.

## Reductive citrate cycle (Arnon-Buchanan cycle) (module M00173, partly present)
(1) Acetyl-CoA => Pyruvate. Reaction R01196 (SULA_2870, SULA_0559, SULA_0558, SULA_2871, SULA_2205, SULA_0560, SULA_2869, SULA_2207, SULA_2208, SULA_0561, SULA_0623, SULA_0624), as in step 1 of module M00374.
(2) Pyruvate => Phosphoenolpyruvate. Reaction R00199 (ppsA), as in step 2 of module M00374.
(3) Phosphoenolpyruvate => Oxaloacetate. Reaction R00345 (SULA_0070), as in step 3 of module M00374.
(4) Oxaloacetate => (S)-Malate. Reaction R00342 (SULA_0389), as in step 4 of module M00374.
(5) (S)-Malate <=> Fumarate. Reaction R01082 (SULA_2085), as in step 5 of module M00374.
(6) Fumarate <=> Succinate. Reaction R02164 (SULA_0162, SULA_0163, SULA_0164, SULA_0165), as in step 6 of module M00374.
(7) Succinate => Succinyl-CoA. Reaction R00405 (sucD, SULA_0284), as in step 7 of module M00374.
(8) Succinyl-CoA => 2-Oxoglutarate. 2 Reduced ferredoxin + Succinyl-CoA + CO2 + 2 H+ <=> 2 Oxidized ferredoxin + 2-Oxoglutarate + CoA (R01197, EC 1.2.7.11, 1.2.7.3). Catalysed by 2-oxoglutarate/2-oxoacid ferredoxin oxidoreductase subunit alpha: SULA_0623; 2-oxoglutarate/2-oxoacid ferredoxin oxidoreductase subunit beta: SULA_0624.
(9) 2-Oxoglutarate => Isocitrate. Isocitrate + NADP+ <=> 2-Oxoglutarate + CO2 + NADPH + H+ (R00267, EC 1.1.1.42). Catalysed by isocitrate dehydrogenase: SULA_0001.
(10) Isocitrate => cis-Aconitate. Isocitrate <=> cis-Aconitate + H2O (R01900, EC 4.2.1.3). Catalysed by aconitate hydratase: acnA (SULA_2100).
(11) cis-Aconitate => Citrate. Citrate <=> cis-Aconitate + H2O (R01325, EC 4.2.1.3). Catalysed by aconitate hydratase: acnA.
(12) Citrate => (3S)-Citryl-CoA. Reaction R01322. No gene is listed for this step.
(13) (3S)-Citryl-CoA => Oxaloacetate + Acetyl-CoA. Reaction R00354. No gene is listed for this step.

## Further reactions
  Acetate => Acetyl-CoA. ATP + Acetate + CoA <=> AMP + Diphosphate + Acetyl-CoA (R00235, EC 6.2.1.1). Catalysed by acetyl-CoA synthetase: acs (SULA_0658), SULA_2723, SULA_2809, SULA_0033.

## Modules complete in this genome
  Hydroxypropionate-hydroxybutylate cycle (M00375)
